FNED7-bin-6 (celawson87/reverseEcology): Starch and sucrose metabolism
Organism: an organism or community that the file does not name
7 reactions and 8 genes.
The model file names no subsystems; reactions are grouped by the subsystem or pathway that their identifiers have in BiGG, VMH, KEGG or MetaCyc, so a group may be only a fragment of its pathway.

- H2O + Maltose -> 2 D-Glucose in the cytosol. maltose_glucohydrolase (EC 3.2.1.20), encoded by FNED7-bin-6_CDS_2331 or FNED7-bin-6_CDS_2406.
- H2O + D-Glucoside <-> D-Glucose + ROH in the cytosol. D-Glucoside glucohydrolase (EC 3.2.1.21), encoded by FNED7-bin-6_CDS_2326.
- ATP + Glucose-1-phosphate <-> PPi + ADPglucose in the cytosol. ATP alpha D glucose 1 phosphate adenylyltransferase (EC 2.7.7.27), encoded by FNED7-bin-6_CDS_1774.
- H2O + CELB -> 2 beta-D-Glucose in the cytosol. cellobiose_glucohydrolase (EC 3.2.1.21), encoded by (FNED7-bin-6_CDS_2330 or FNED7-bin-6_CDS_2186) or FNED7-bin-6_CDS_2326.
- H+ + Glucose-1-phosphate + 1,3-Bisphospho-D-glycerate <-> 3-Phosphoglycerate + alpha-D-glucose-1,6-biphosphate in the cytosol. 3 phospho D glyceroyl phosphate alpha D glucose 1 phosphate 6 phosphotransferase (EC 2.7.1.106), encoded by FNED7-bin-6_CDS_1772.
- CTP + Glucose-1-phosphate <-> PPi + CDP-glucose in the cytosol. CTP alpha D glucose 1 phosphate cytidylyltransferase (EC 2.7.7.33), encoded by FNED7-bin-6_CDS_2288.
- H2O + CELB -> 2 D-Glucose in the cytosol. cellobiose_glucohydrolase (EC 3.2.1.21, 3.2.1.74), encoded by (FNED7-bin-6_CDS_2330 or FNED7-bin-6_CDS_2186) or FNED7-bin-6_CDS_2326.

Genes: FNED7-bin-6_CDS_2331, FNED7-bin-6_CDS_2406, FNED7-bin-6_CDS_1774, FNED7-bin-6_CDS_2326, FNED7-bin-6_CDS_2330, FNED7-bin-6_CDS_2186, FNED7-bin-6_CDS_1772, FNED7-bin-6_CDS_2288